One subsystem of AGORA2 Enterococcus faecium UAA721, a genome-scale metabolic model of Enterococcus faecium UAA721, version 2.01: 11 reactions and 11 genes.

1. 5-deoxyadenosine nuclosidase
   5-Deoxyadenosine + H2O → 5-deoxyribose + Adenine  (cytosol)

2. Arginine deiminase, EC 3.5.3.6
   L-arginine + H2O → L-citrulline + Ammonium  (cytosol)
   Genes: SKC_RS13205
   MetaNetX MNXR81722

3. Carbamate kinase, EC 2.7.2.2
   ATP + CO2 + Ammonium ⇌ ADP + Carbamoyl phosphate + 2 H+  (cytosol)
   Genes: SKC_RS13215
   MetaNetX MNXR81878

4. L-Erythro-4-Hydroxyglutamate:2-Oxoglutarate Aminotransferase, EC 2.6.1.1
   2-Oxoglutarate + erythro-4-hydroxy-L-glutamate(1-) → 4-hydroxy-2-oxoglutarate(2-) + L-glutamate  (cytosol)
   Genes: SKC_RS07100 or SKC_RS08650 or SKC_RS07730
   MetaNetX MNXR33771

5. glutamate 5-kinase, EC 2.7.2.11
   ATP + L-glutamate → ADP + L-Glutamate 5-phosphate  (cytosol)
   Genes: 1157459.3.2545.peg
   MetaNetX MNXR32778

6. Glutamate-5-semialdehyde dehydrogenase, reversible, EC 1.2.1.41
   L-Glutamate 5-phosphate + H+ + NADPH ⇌ L-Glutamate 5-semialdehyde + NADP+ + phosphate  (cytosol)
   Genes: 1157459.3.2546.peg
   MetaNetX MNXR2454

7. ornithine transacetylase, EC 2.3.1.35
   N(2)-acetyl-L-ornithine + L-glutamate ⇌ N-acetyl-L-glutamate(2-) + Ornithine  (cytosol)
   Genes: 1157459.3.1655_17.peg
   MetaNetX MNXR32051

8. ornithine cyclodeaminase, EC 4.3.1.12
   Ornithine → Ammonium + L-proline  (cytosol)
   Genes: 1157459.3.1673.peg
   MetaNetX MNXR83536

9. L-ProlineNADP+ 5-oxidoreductase, EC 1.5.1.2
   NADP+ + L-proline ⇌ 1-Pyrroline-5-carboxylate + 2 H+ + NADPH  (cytosol)
   Genes: SKC_RS11840
   MetaNetX MNXR7299

10. L-ProlineNAD+ 5-Oxidoreductase, EC 1.5.1.2, 1.5.99.8
   NAD+ + L-proline → 1-Pyrroline-5-carboxylate + 2 H+ + NADH  (cytosol)
   Genes: SKC_RS11840
   Rhea 14108; KEGG R01248; MetaNetX MNXR102303

11. methylthioadenosine nucleosidase, EC 3.2.2.16
   5-Methylthioadenosine + H2O → 5-Methylthio-D-ribose + Adenine  (cytosol)
   Genes: SKC_RS08710 and SKC_RS08710
   MetaNetX MNXR3638

Subsystem: Arginine and proline metabolism